One subsystem of KBase model GCF_000022005.1, a genome-scale metabolic model of Caulobacter vibrioides NA1000: 7 reactions and 5 genes.
The model file names no subsystems; reactions are grouped by the subsystem or pathway that their identifiers have in BiGG, VMH, KEGG or MetaCyc, so a group may be only a fragment of its pathway.

reaction | equation | compartment | EC | gene rule | PMID
5-methyltetrahydrofolate:NADP+ oxidoreductase | NADP + 5-Methyltetrahydrofolate <=> NADPH + H+ + 5-10-Methylenetetrahydrofolate | cytosol | 1.5.1.20 | CCNA_02224 | -
5,10-methylenetetrahydrofolate:NADP+ oxidoreductase | NADP + 5-10-Methylenetetrahydrofolate <=> NADPH + 5-10-Methenyltetrahydrofolate | cytosol | 1.5.1.5 | CCNA_01275 | -
5,10-Methenyltetrahydrofolate 5-hydrolase(decyclizing) | H2O + 5-10-Methenyltetrahydrofolate <=> H+ + 10-Formyltetrahydrofolate | cytosol | 3.5.4.9 | CCNA_01275 | -
5-methyltetrahydrofolate:NAD+ oxidoreductase | NAD + 5-Methyltetrahydrofolate <=> NADH + H+ + 5-10-Methylenetetrahydrofolate | cytosol | 1.5.1.20 | CCNA_02224 | -
5-Formyltetrahydrofolate cyclo-ligase (ADP-forming) | ATP + 5-Formyltetrahydrofolate => ADP + Phosphate + 5-10-Methenyltetrahydrofolate | cytosol | 6.3.3.2 | CCNA_03354 | -
5,6,7,8-Tetrahydrofolate:NADP+ oxidoreductase | NADP + Tetrahydrofolate <=> NADPH + H+ + Dihydrofolate | cytosol | 1.5.1.3 | CCNA_00422 or CCNA_02210 | -
Dihydrofolate:NADP+ oxidoreductase | NADP + Dihydrofolate <=> NADPH + H+ + Folate | cytosol | 1.5.1.3 | CCNA_00422 or CCNA_02210 | -

Genes: CCNA_02224, CCNA_01275, CCNA_03354, CCNA_00422, CCNA_02210

Subsystem: One carbon pool by folate